AGORA2 Staphylococcus epidermidis NIH05001: Reactions with no subsystem
Organism: Staphylococcus epidermidis NIH05001
16 reactions and 26 genes.

1. ATP synthase (four protons for one ATP) (ATPS4), EC 3.6.3.14
   ADP [cytosol] + 4 proton [extracellular space] + hydrogenphosphate [cytosol] -> ATP [cytosol] + Water [cytosol] + 3 proton [cytosol]
   Genes: unknown gene and HMPREF9973_RS08425 and HMPREF9973_RS08430 and unknown gene and (HMPREF9973_RS08445 or EQW00_RS04205) and HMPREF9973_RS08435 and unknown genes and HMPREF9973_RS08440

2. cytochrome oxidase bd (ubiquinol-8: 2 protons) (CYTBD), EC 1.10.3.14
   2 proton [cytosol] + 0.5 O2 [cytosol] + Ubiquinol-8 [cytosol] -> Water [cytosol] + 2 proton [extracellular space] + Ubiquinone-8 [cytosol]
   Genes: 979221.3.1030_19.peg or 979221.3.1031.peg

3. Fe2 NAD oxidoreductase (FE2DH)
   2 Fe2+ + proton + Nicotinamide adenine dinucleotide <-> 2 Fe3+ + Nicotinamide adenine dinucleotide - reduced  (cytosol)
   Genes: HMPREF9973_RS08260

4. bio1
   0.0079397 10-Formyltetrahydrofolate + 0.0079397 2-Demethylmenaquinone 8 + 0.0079397 5-Methyltetrahydrofolate + 0.0079397 acyl carrier protein + 0.0018061 Peptidoglycan polymer (n subunits) + 0.0079397 Adenosylcobalamin + 0.0018061 Anteisoheptadecanoyllipoteichoic acid (n=24), linked, unsubstituted + 0.0018061 Anteisoheptadecanoyllipoteichoic acid (n=24), linked, N-acetyl-D-glucosamine + 0.0018061 Anteisoheptadecanoyllipoteichoic acid (n=24), linked, D-alanine substituted + 0.0018061 Anteisoheptadecanoyllipoteichoic acid (n=24), linked, glucose substituted + 0.26756 L-alanine + 0.0079397 S-Adenosyl-L-methionine + 0.1934 L-arginine + 0.14833 L-asparagine + 0.14833 L-aspartate + 41.2914 ATP + 0.0079397 calcium(2+) + 0.0079397 Chloride + 0.0085871 cardiolipin (tetraoctadecanoyl, n-C18:0) + 0.0085871 cardiolipin (14-methyl-hexadecanoyl, anteiso-C17) + 0.0085871 cardiolipin (15-methyl-hexadecanoyl, iso-C17) + 0.0079397 Coenzyme A + 0.0079397 Co2+ + 0.026124 CTP + 0.0079397 Cu2+ + 0.056954 L-cysteine + 0.018224 dATP + 0.0086548 dCTP + 0.0086548 dGTP + DNA replication + 0.018224 dTTP + 0.0079397 Flavin adenine dinucleotide oxidized + 0.0079397 Fe2+ + 0.0079397 Fe3+ + 0.261 L-glutamine + 0.261 L-glutamate + 0.40933 Glycine + 0.0018061 glycerol teichoic acid (n=45), linked, unsubstituted + 0.0018061 glycerol teichoic acid (n=45), linked, D-ala substituted + 0.0018061 glycerol teichoic acid (n=45), linked, glucose substituted + 0.0079397 Reduced glutathione + 0.042403 GTP + 41.257 proton + 0.081948 L-histidine + 0.0018061 Isoheptadecanoyllipoteichoic acid (n=24), linked, unsubstituted + 0.0018061 Isoheptadecanoyllipoteichoic acid (n=24), linked, N-acetyl-D-glucosamine + 0.0018061 Isoheptadecanoyllipoteichoic acid (n=24), linked, D-alanine substituted + 0.0018061 Isoheptadecanoyllipoteichoic acid (n=24), linked, glucose substituted + 0.27043 L-isoleucine + 0.0079397 potassium + 0.34746 L-leucine + 0.3237 L-lysine + 0.1135 L-methionine + 0.0079397 magnesium + 0.0079397 Mn2+ + 0.0079397 Menaquinone 8 + 0.0079397 Nicotinamide adenine dinucleotide + 0.0079397 Nicotinamide adenine dinucleotide phosphate + 0.0085871 phosphatidylethanolamine (dioctadecanoyl, n-C18:0) + 0.0085871 Phosphatidylethanolamine (14-methyl-hexadecanoyl, anteiso-C17) + 0.0085871 Phosphatidylethanolamine (15-methyl-hexadecanoyl, iso-C17) + 0.0085871 Phosphatidylglycerol (dioctadecanoyl, n-C18:0) + 0.0085871 Phosphatidylglycerol (14-methyl-hexadecanoyl, anteiso-C17) + 0.0085871 Phosphatidylglycerol (15-methyl-hexadecanoyl, iso-C17) + 0.17619 L-phenylalanine + 0.0079397 Protoheme + 0.16103 L-proline + Protein biosynthesis + 0.0079397 Putrescine + 0.0079397 Pyridoxal 5-phosphate + 0.0079397 Ubiquinone-8 + 0.0079397 Riboflavin + RNA transcription + 0.21675 L-serine + 0.0079397 Siroheme + 0.0079397 sulfate + 0.0079397 Spermidine + 0.0018061 Stearoyllipoteichoic acid (n=24), linked, unsubstituted + 0.0018061 Stearoyllipoteichoic acid (n=24), linked, N-acetyl-D-glucosamine + 0.0018061 Stearoyllipoteichoic acid (n=24), linked, D-alanine substituted + 0.0018061 Stearoyllipoteichoic acid (n=24), linked, glucose substituted + 0.0018061 minor teichoic acid (acetylgalactosamine glucose phosphate, n=30) + 0.0079397 5,6,7,8-Tetrahydrofolate + 0.0079397 Thiamine diphosphate + 0.18684 L-threonine + 0.054496 L-tryptophan + 0.11104 L-tyrosine + 0.0018061 Undecaprenyl diphosphate + 0.028225 UTP + 0.30772 L-valine + 0.0079397 Zinc -> 0.0072242 Peptidoglycan polymer (n-1 subunits) + 41.257 ADP + 0.0079397 apoprotein + Produced biomass + 0.0079397 Cobinamide + 0.0079397 5,6-Dimethylbenzimidazole + 45.354 Water + 41.2491 hydrogenphosphate + 0.1849 Diphosphate  (cytosol)

5. flavin reductase (NAD) (FLVRx), EC 1.5.1.36, 1.5.1.41
   proton + Nicotinamide adenine dinucleotide - reduced + Riboflavin -> Nicotinamide adenine dinucleotide + Reduced riboflavin  (cytosol)
   Genes: HMPREF9973_RS03830

6. hydrogenase (ubiquinone-8: 2 protons) (HYD1), EC 1.12.99.6
   Hydrogen [cytosol] + 2 proton [cytosol] + Ubiquinone-8 [cytosol] -> 2 proton [extracellular space] + Ubiquinol-8 [cytosol]
   Genes: unknown genes and (HMPREF9973_RS07615 or EQW00_RS08715) and unknown genes

7. NADH dehydrogenase (ubiquinone-8 ) (NADH5), EC 1.6.5.3
   proton + Nicotinamide adenine dinucleotide - reduced + Ubiquinone-8 -> Nicotinamide adenine dinucleotide + Ubiquinol-8  (cytosol)
   Genes: (EQW00_RS09475 or EQW00_RS09460 or HMPREF9973_RS01205 or HMPREF9973_RS01220) or HMPREF9973_RS02765

8. NADH dehydrogenase (ubiquinone-8 & 3.5 protons) (NADH6), EC 1.6.5.3
   4.5 proton [cytosol] + Nicotinamide adenine dinucleotide - reduced [cytosol] + Ubiquinone-8 [cytosol] -> 3.5 proton [extracellular space] + Nicotinamide adenine dinucleotide [cytosol] + Ubiquinol-8 [cytosol]
   Genes: HMPREF9973_RS04740

9. NADH dehydrogenase (demethylmenaquinone-8 & 2.8 protons) (NADH8), EC 1.6.5.3
   2-Demethylmenaquinone 8 [cytosol] + 3.8 proton [cytosol] + Nicotinamide adenine dinucleotide - reduced [cytosol] -> 2-Demethylmenaquinol 8 [cytosol] + 2.8 proton [extracellular space] + Nicotinamide adenine dinucleotide [cytosol]
   Genes: HMPREF9973_RS04740

10. NADH dehydrogenase (demethylmenaquinone-8 & 0 protons) (NADH9), EC 1.6.5.3
   2-Demethylmenaquinone 8 + proton + Nicotinamide adenine dinucleotide - reduced -> 2-Demethylmenaquinol 8 + Nicotinamide adenine dinucleotide  (cytosol)
   Genes: (EQW00_RS09475 or HMPREF9973_RS01205 or EQW00_RS09460 or HMPREF9973_RS01220) or HMPREF9973_RS02765

11. Nitrate reductase (Ubiquinol-8) (NO3R1), EC 1.7.99.4
   2 proton [cytosol] + Nitrate [cytosol] + Ubiquinol-8 [cytosol] -> Water [cytosol] + 2 proton [extracellular space] + Nitrite [cytosol] + Ubiquinone-8 [cytosol]
   Genes: 979221.3.1417_1.peg or 979221.3.1418_2.peg or 979221.3.1419_4.peg or 979221.3.1420_3.peg

12. Cytochrome oxidase, proton pump (Menaquinol) (CYOmq), EC 1.10.3.12
   4 proton [cytosol] + Menaquinol 8 [cytosol] + 0.5 O2 [cytosol] -> Water [cytosol] + 4 proton [extracellular space] + Menaquinone 8 [cytosol]
   Genes: 979221.3.1808_12.peg or 979221.3.1809_11.peg or 979221.3.1810_9.peg or 979221.3.1811_10.peg

13. NADH dehydrogenase (menaquinone-8 & 0 protons) (NADH10), EC 1.6.5.3
   proton + Menaquinone 8 + Nicotinamide adenine dinucleotide - reduced -> Menaquinol 8 + Nicotinamide adenine dinucleotide  (cytosol)
   Genes: (HMPREF9973_RS01220 or EQW00_RS09460 or HMPREF9973_RS01205 or EQW00_RS09475) or HMPREF9973_RS02765

14. cytochrome oxidase bd (menaquinol-8: 2 protons) (CYTBD2), EC 1.10.3.12
   2 proton [cytosol] + Menaquinol 8 [cytosol] + 0.5 O2 [cytosol] -> Water [cytosol] + 2 proton [extracellular space] + Menaquinone 8 [cytosol]
   Genes: 979221.3.1030_19.peg or 979221.3.1031.peg

15. NADH dehydrogenase (menaquinone-8 & 2 protons) (NADH7), EC 1.6.5.3
   3 proton [cytosol] + Menaquinone 8 [cytosol] + Nicotinamide adenine dinucleotide - reduced [cytosol] -> 2 proton [extracellular space] + Menaquinol 8 [cytosol] + Nicotinamide adenine dinucleotide [cytosol]
   Genes: HMPREF9973_RS04740

16. Nitrate reductase (Menaquinol-8) (NO3R2), EC 1.7.99.4
   2 proton [cytosol] + Menaquinol 8 [cytosol] + Nitrate [cytosol] -> Water [cytosol] + 2 proton [extracellular space] + Menaquinone 8 [cytosol] + Nitrite [cytosol]
   Genes: 979221.3.1417_1.peg or 979221.3.1418_2.peg or 979221.3.1419_4.peg or 979221.3.1420_3.peg

Genes: HMPREF9973_RS08425, HMPREF9973_RS08430, HMPREF9973_RS08445, EQW00_RS04205, HMPREF9973_RS08435, HMPREF9973_RS08440, 979221.3.1808_12.peg, 979221.3.1809_11.peg, 979221.3.1810_9.peg, 979221.3.1811_10.peg, 979221.3.1030_19.peg, 979221.3.1031.peg, HMPREF9973_RS08260, HMPREF9973_RS03830, HMPREF9973_RS07615, EQW00_RS08715, HMPREF9973_RS01220, EQW00_RS09460, HMPREF9973_RS01205, EQW00_RS09475, HMPREF9973_RS02765, HMPREF9973_RS04740, 979221.3.1417_1.peg, 979221.3.1418_2.peg, 979221.3.1419_4.peg, 979221.3.1420_3.peg